Cardiolipin Biosynthesis CL(a-13:0/i-12:0/a-25:0/i-17:0)[rac] (SMP0375582)

Organism: Homo sapiens
Category: Metabolite Pathway / Metabolic

Summary
Cardiolipin (CL) is an important component of the inner mitochondrial membrane where it constitutes about 20% of the total lipid composition. It is essential for the optimal function of numerous enzymes that are involved in mitochondrial energy metabolism (Wikipedia). Cardiolipin biosynthesis occurs mainly in the mitochondria, but there also exists an alternative synthesis route for CDP-diacylglycerol that takes place in the endoplasmic reticulum. This second route may supplement this pathway. All membrane-localized enzymes are coloured dark green in the image. First, dihydroxyacetone phosphate (or glycerone phosphate) from glycolysis is used by the cytosolic enzyme glycerol-3-phosphate dehydrogenase [NAD(+)] to synthesize sn-glycerol 3-phosphate. Second, the mitochondrial outer membrane enzyme glycerol-3-phosphate acyltransferase esterifies an acyl-group to the sn-1 position of sn-glycerol 3-phosphate to form 1-acyl-sn-glycerol 3-phosphate (lysophosphatidic acid or LPA). Third, the enzyme 1-acyl-sn-glycerol-3-phosphate acyltransferase converts LPA into phosphatidic acid (PA or 1,2-diacyl-sn-glycerol 3-phosphate) by esterifying an acyl-group to the sn-2 position of the glycerol backbone. PA is then transferred to the inner mitochondrial membrane to continue cardiolipin synthesis. Fourth, magnesium-dependent phosphatidate cytidylyltransferase catalyzes the conversion of PA into CDP-diacylglycerol. Fifth, CDP-diacylglycerol--glycerol-3-phosphate 3-phosphatidyltransferase synthesizes phosphatidylglycerophosphate (PGP). Sixth, phosphatidylglycerophosphatase and protein-tyrosine phosphatase dephosphorylates PGP to form phosphatidylglycerol (PG). Last, cardiolipin synthase catalyzes the synthesis of cardiolipin by transferring a phosphatidyl group from a second CDP-diacylglycerol to PG. It requires a divalent metal cation cofactor.

Proteins
Glycerol-3-phosphate dehydrogenase [NAD(+)], cytoplasmic (GPD1, P21695); 1-Acyl-sn-glycerol-3-phosphate acyltransferase epsilon (AGPAT5, Q9NUQ2); Phosphatidate cytidylyltransferase 2 (CDS2, O95674); CDP-diacylglycerol--glycerol-3-phosphate 3-phosphatidyltransferase, mitochondrial (PGS1, Q32NB8); Phosphatidylglycerophosphatase and protein-tyrosine phosphatase 1 (PTPMT1, Q8WUK0); Cardiolipin synthase (CRLS1, Q9UJA2); Glycerol-3-phosphate acyltransferase

Genes in the diagram
GPAM

Metabolites
Anteisotridecanoyl-CoA; CDP-DG(a-13:0/i-12:0); CDP-DG(a-25:0/i-17:0); Coenzyme A; Cytidine monophosphate; Cytidine triphosphate; Dihydroxyacetone phosphate; Glycerol 3-phosphate; Hydrogen Ion; Isododecanoyl-CoA; LysoPA(a-13:0/0:0); NAD; NADH; PA(a-13:0/i-12:0); PG(16:0/16:0); PGP(a-13:0/i-12:0); Phosphate; Pyrophosphate; Water

Reactions among these elements
1. Dihydroxyacetone phosphate + NADH => Glycerol 3-phosphate + NAD; catalysed by Glycerol-3-phosphate dehydrogenase [NAD(+)], cytoplasmic (GPD1)
2. Anteisotridecanoyl-CoA + Glycerol 3-phosphate => Coenzyme A + LysoPA(a-13:0/0:0); catalysed by Glycerol-3-phosphate acyltransferase (GPAM)
3. LysoPA(a-13:0/0:0) + Isododecanoyl-CoA => PA(a-13:0/i-12:0) + Coenzyme A; catalysed by 1-Acyl-sn-glycerol-3-phosphate acyltransferase epsilon (AGPAT5)
4. Cytidine triphosphate + PA(a-13:0/i-12:0) => Pyrophosphate + CDP-DG(a-13:0/i-12:0); catalysed by Phosphatidate cytidylyltransferase 2 (CDS2)
5. CDP-DG(a-13:0/i-12:0) + Glycerol 3-phosphate => PGP(a-13:0/i-12:0) + Cytidine monophosphate; catalysed by CDP-diacylglycerol--glycerol-3-phosphate 3-phosphatidyltransferase, mitochondrial (PGS1)

References
PMID 16678169, PMID 21173190, PMID 22409430, PMID 18238778, PMID 16460752, PMID 24549054, PMID 7772607, PMID 14702039, PMID 17974005